One subsystem of iMM_madrid (HelikarLab/COMO), a genome-scale metabolic model of Mus musculus: 2652 reactions and 291 genes (part 8 of 15).

reaction | equation | compartment | EC | gene rule | PMID
HMR 9605 | H+ [cytosol] + Sodium [extracellular space] + L-Alanine [extracellular space] → H+ [extracellular space] + Sodium [cytosol] + L-Alanine [cytosol] | several | - | Slc38a5 | -
Transport of beta alanine into the intestinal cells by beta transport system | 2 Sodium [extracellular space] + Beta-Alanine [extracellular space] + Chloride [extracellular space] → 2 Sodium [cytosol] + Beta-Alanine [cytosol] + Chloride [cytosol] | several | - | Slc6a6 | -
B-Alanine Secretion via Secretory Vesicle (ATP Driven) | H2O [cytosol] + ATP [cytosol] + Beta-Alanine [cytosol] → ADP [cytosol] + H+ [cytosol] + Orthophosphate [cytosol] + Beta-Alanine [extracellular space] | several | - | Slc32a1 | -
Amino acid transporter ATB0+ Facilitated diffusion | Beta-Alanine [cytosol] ⇌ Beta-Alanine [extracellular space] | several | - | - | -
Beta Alanine transport in via proton symport | H+ [extracellular space] + Beta-Alanine [extracellular space] → H+ [cytosol] + Beta-Alanine [cytosol] | several | - | Slc36a1 | -
HMR 9602 | 3 Sodium [extracellular space] + Beta-Alanine [extracellular space] + 2 Chloride [extracellular space] → 3 Sodium [cytosol] + Beta-Alanine [cytosol] + 2 Chloride [cytosol] | several | - | Slc6a12 | -
Transport of Guanidinoacetic Acid | 2 Sodium [extracellular space] + Chloride [extracellular space] + Guanidinoacetic Acid [extracellular space] → 2 Sodium [cytosol] + Chloride [cytosol] + Guanidinoacetic Acid [cytosol] | several | - | - | -
Transport of Guanidinoacetic Acid | Guanidinoacetic Acid [extracellular space] ⇌ Guanidinoacetic Acid [cytosol] | several | - | - | -
Carnitine Transport by Atb0 | 2 Sodium [extracellular space] + Chloride [extracellular space] + L-Carnitine [extracellular space] → 2 Sodium [cytosol] + L-Carnitine [cytosol] + Chloride [cytosol] | several | - | Slc6a14 | -
L carnitine reversible transport | L-Carnitine [extracellular space] ⇌ L-Carnitine [cytosol] | several | - | Slc22a5 | -
L-carnitine outward transport (H+ antiport) | H+ [extracellular space] + L-Carnitine [cytosol] → H+ [cytosol] + L-Carnitine [extracellular space] | several | - | Slc22a4 | -
L-carnitine inward transport by Na+ symport | Sodium [extracellular space] + L-Carnitine [extracellular space] → Sodium [cytosol] + L-Carnitine [cytosol] | several | - | Slc22a5 | -
Transport of Hexadecenoate (N-C16:1) via Carnitine Antiport | L-Carnitine [extracellular space] + Hexadecenoate (N-C16:1) [cytosol] ⇌ L-Carnitine [cytosol] + Hexadecenoate (N-C16:1) [extracellular space] | several | - | - | -
Hexadecenoate  n C161  transport in via uniport | Hexadecenoate (N-C16:1) [extracellular space] ⇌ Hexadecenoate (N-C16:1) [cytosol] | several | - | Slc27a2 | -
ATP-binding Cassette (ABC) TCDB:3.A.1.211.1 | H2O [cytosol] + ATP [cytosol] + Hexadecenoate (N-C16:1) [cytosol] → ADP [cytosol] + H+ [cytosol] + Orthophosphate [cytosol] + Hexadecenoate (N-C16:1) [extracellular space] | several | - | Abca1 | -
HMR 0016 | 0.0008 Adrenic Acid + 0.0051 Arachidonate + 0.0009 Arachidic Acid + 0.0009 Docosapentaenoic Acid + 0.0012 Cervonic Acid, C22:6 N-3 + 0.0001 (4Z,7Z,10Z,13Z,16Z)-Docosa-4,7,10,13,16-Pentaenoic Acid + 0.0021 Dihomo-Gamma-Linolenate + 0.0004 Omega-3-Arachidonic Acid + 0.0001 (9E)-Octadecenoic Acid + 0.2478 Hexadecanoate (N-C16:0) + 0.0395 Hexadecenoate (N-C16:1) + 0.0001 Cerotic Acid + 0.0001 Margaric Acid + 0.0001 Lignocerate + 0.0001 Linoelaidic Acid (All Trans C18:2) + 0.1573 Linoleate + 0.0073 Alpha-Linolenate + 0.0005 Gamma-Linolenate + 0.0001 Nervonic Acid + 0.0613 Octadecanoate (N-C18:0) + 0.383 Octadecenoate (N-C18:1) + 0.0039 Pentadecanoic Acid + 0.0001 Stearidonic Acid C18:4, N-3 + 0.0001 6Z,9Z,12Z,15Z,18Z,21Z-Tetracosahexaenoic Acid + 0.0001 9Z,12Z,15Z,18Z,21Z-Tetracosapentaenoic Acid + 0.0001 6Z,9Z,12Z,15Z,18Z-Tetracosapentaenoic Acid + 0.0001 9Z,12Z,15Z,18Z-Tetracosatetraenoic Acid + 0.0009 Timnodonic Acid C20:5, N-3 + 0.035 Tetradecanoic Acid + 0.0204 Vaccenic Acid + 0.0002 13-Docosenoate + 0.0002 Docosanoic Acid + 0.0046 11-Cis-Eicosenoate + 0.0023 9E-Tetradecenoic Acid (N-C14:1) + 0.0061 Dodecanoic Acid + 0.0001 10Z-Heptadecenoic Acid + 0.0023 11Z,14Z-Eicosadienoic Acid + 0.0003 11Z,14Z,17Z-Eicosatrienoic Acid + 0.0002 13Z-Eicosenoic Acid + 0.003 13Z-Octadecenoic Acid + 0.0001 13Z,16Z-Docosadienoic Acid + 0.0001 7Z-Octadecenoic Acid + 0.0004 7Z-Tetradecenoic Acid + 0.0001 10Z,13Z,16Z,19Z-Docosatetraenoic Acid + 0.0001 10Z,13Z,16Z-Docosatriynoic Acid + 0.0001 12Z,15Z,18Z,21Z-Tetracosatetraenoic Acid + 0.0001 13Z,16Z,19Z-Docosatrienoic Acid + 0.0045 7Z-Hexadecenoic Acid + 0.0002 8Z,11Z-Eicosadienoic Acid + 0.001 9Z-Eicosenoic Acid + 0.0037 9Z-Heptadecenoic Acid + 0.0001 11Z-Docosenoic Acid + 0.0001 Heneicosanoic Acid + 0.0001 5Z,8Z,11Z-Eicosatrienoic Acid + 0.0001 Nonadecanoic Acid + 0.0001 5Z-Tetradecenoic Acid + 0.0001 Tricosanoic Acid + 0.0001 Tridecanoic Acid + 0.0001 17Z-Hexacosenoic Acid → Nefa-Blood-Pool-Out | extracellular space | - | - | -
Chloride transport via hydroxide countertransport (2:1) | 2 Chloride [extracellular space] + Hydroxide Ion [cytosol] → 2 Chloride [cytosol] + Hydroxide Ion [extracellular space] | several | - | Slc26a6 | -
Hydroxyprogesterone Transport, Antiport | (20S)-20-Hydroxypregn-4-En-3-One [extracellular space] + Hydroxide Ion [cytosol] ⇌ (20S)-20-Hydroxypregn-4-En-3-One [cytosol] + Hydroxide Ion [extracellular space] | several | - | Slc19a1 | -
Hydroxyprogesterone transport | (20S)-20-Hydroxypregn-4-En-3-One [extracellular space] ⇌ (20S)-20-Hydroxypregn-4-En-3-One [cytosol] | several | - | - | -
Transport of Trans-4-Coumarate, Extracellular | Hydroxide Ion [extracellular space] + Trans-4-Coumarate [cytosol] ⇌ Hydroxide Ion [cytosol] + Trans-4-Coumarate [extracellular space] | several | - | - | -
Transport by Rfc into Extracellular Space | Hydroxide Ion [cytosol] + 5,10-Methylenetetrahydrofolate [extracellular space] ⇌ 5,10-Methylenetetrahydrofolate [cytosol] + Hydroxide Ion [extracellular space] | several | - | Slc19a1 | -
Transport by ABCa11 into Extracellular Space | H2O [cytosol] + ATP [cytosol] + 5,10-Methylenetetrahydrofolate [cytosol] → ADP [cytosol] + H+ [cytosol] + Orthophosphate [cytosol] + 5,10-Methylenetetrahydrofolate [extracellular space] | several | - | Abcc1 or Abcc2 or Abcb4 or Abcc4 or Abcc5 or Abcg2 | -
Transport by Pcet into Extracellular Space | H+ [extracellular space] + 5,10-Methylenetetrahydrofolate [extracellular space] → H+ [cytosol] + 5,10-Methylenetetrahydrofolate [cytosol] | several | - | Slc46a1 | -
Transport by Folr into Extracellular Space | 5,10-Methylenetetrahydrofolate [extracellular space] → 5,10-Methylenetetrahydrofolate [cytosol] | several | - | Folr1 or Folr2 | -
Chloride transport via bicarbonate countertransport | 2 Bicarbonate [cytosol] + Chloride [extracellular space] → 2 Bicarbonate [extracellular space] + Chloride [cytosol] | several | - | Slc26a8 or Slc26a7 or Slc26a2 or Slc26a9 | -
HMR 9603 | 3 Sodium [extracellular space] + 2 Chloride [extracellular space] + Glycine Betaine [extracellular space] → 3 Sodium [cytosol] + Glycine Betaine [cytosol] + 2 Chloride [cytosol] | several | - | Slc6a12 | -
GLYBt4 LPAREN 2 RPAREN r | 2 Sodium [extracellular space] + Glycine Betaine [extracellular space] ⇌ 2 Sodium [cytosol] + Glycine Betaine [cytosol] | several | - | Slc6a12 | -
HMR 9613 | 2 Sodium [extracellular space] + 4-Aminobutanoate [extracellular space] + Chloride [extracellular space] → 2 Sodium [cytosol] + 4-Aminobutanoate [cytosol] + Chloride [cytosol] | several | - | Slc6a13 or Slc6a11 or Slc6a1 | -
HMR 9620 | Sodium [extracellular space] + Choline [extracellular space] + Chloride [extracellular space] → Sodium [cytosol] + Choline [cytosol] + Chloride [cytosol] | several | - | Slc5a7 | -
Choline, sodium cotransport | Sodium [extracellular space] + Choline [extracellular space] ⇌ Sodium [cytosol] + Choline [cytosol] | several | - | Slc5a7 | -
Choline uniport | Choline [extracellular space] ⇌ Choline [cytosol] | several | - | Slc22a2 or Slc22a5 | -
Butyrate Transport by Smct1 | Sodium [extracellular space] + Butyrate [extracellular space] ⇌ Sodium [cytosol] + Butyrate [cytosol] | several | - | Slc5a8 | -
Butyrate transport via proton symport, reversible | H+ [extracellular space] + Butyrate [extracellular space] ⇌ H+ [cytosol] + Butyrate [cytosol] | several | - | Slc16a1 | -
Butyrate transport (diffusion) | Butyrate [extracellular space] ⇌ Butyrate [cytosol] | several | - | Slc27a6 or Fabp3 or Slc27a1 or Cd36 or Slc27a3 or Fabp2 or Fabp1 or Fabp7 or Fabp5 or Slc27a4 or Fabp6 or Fabp4 or Fabp12 or Fabp9 | -
Organic anion transporter 5 Utilized transport | Prostaglandin H2 [extracellular space] ⇌ Prostaglandin H2 [cytosol] | several | - | Slc22a27 or Slc22a19 or Slc22a26 or Slc22a29 or Slc22a30 or Slc22a28 | -
Prostaglandin uniport | Prostaglandin F2Alpha [extracellular space] ⇌ Prostaglandin F2Alpha [cytosol] | several | - | Slc22a2 or Slc22a1 | -
Resistance-Nodulation-Cell Division (RND) TCDB:2.A.60.1.5 | Bicarbonate [cytosol] + 1-(S-Glutathionyl)-2,4-Dinitrobenzene [cytosol] + Prostaglandin-E3 [extracellular space] → Bicarbonate [extracellular space] + 1-(S-Glutathionyl)-2,4-Dinitrobenzene [extracellular space] + Prostaglandin-E3 [cytosol] | several | - | Slco2b1 | -
Resistance-Nodulation-Cell Division (RND) TCDB:2.A.60.1.5 | Bicarbonate [cytosol] + S-Glutathionyl-Ethacrynic-Acid [cytosol] + Prostaglandin-E3 [extracellular space] → Bicarbonate [extracellular space] + S-Glutathionyl-Ethacrynic-Acid [extracellular space] + Prostaglandin-E3 [cytosol] | several | - | Slco2b1 | -
Prostaglandine E1 transport (ATP-dependent) | H2O [cytosol] + ATP [cytosol] + Prostaglandin E1 [cytosol] → ADP [cytosol] + H+ [cytosol] + Orthophosphate [cytosol] + Prostaglandin E1 [extracellular space] | several | - | Abcc4 | -
Resistance-Nodulation-Cell Division (RND) TCDB:2.A.60.1.5 | Bicarbonate [cytosol] + Prostaglandin E1 [extracellular space] + Glutathionyl-Leuc4 [cytosol] → Bicarbonate [extracellular space] + Prostaglandin E1 [cytosol] + Glutathionyl-Leuc4 [extracellular space] | several | - | Slco2b1 | -
Organic anion transporter 5 Utilized transport | Prostaglandin E1 [extracellular space] ⇌ Prostaglandin E1 [cytosol] | several | - | Slc22a27 or Slc22a19 or Slc22a26 or Slc22a29 or Slc22a30 or Slc22a28 | -
Resistance-Nodulation-Cell Division (RND) TCDB:2.A.60.1.5 | Bicarbonate [cytosol] + Prostaglandin E1 [extracellular space] + 1-(S-Glutathionyl)-2,4-Dinitrobenzene [cytosol] → Bicarbonate [extracellular space] + Prostaglandin E1 [cytosol] + 1-(S-Glutathionyl)-2,4-Dinitrobenzene [extracellular space] | several | - | Slco2b1 | -
Resistance-Nodulation-Cell Division (RND) TCDB:2.A.60.1.5 | Bicarbonate [cytosol] + Prostaglandin E1 [extracellular space] + S-Glutathionyl-Ethacrynic-Acid [cytosol] → Bicarbonate [extracellular space] + Prostaglandin E1 [cytosol] + S-Glutathionyl-Ethacrynic-Acid [extracellular space] | several | - | Slco2b1 | -
Resistance-Nodulation-Cell Division (RND) TCDB:2.A.60.1.5 | Bicarbonate [cytosol] + 1-(S-Glutathionyl)-2,4-Dinitrobenzene [cytosol] + Prostaglandin-A2 [extracellular space] → Bicarbonate [extracellular space] + 1-(S-Glutathionyl)-2,4-Dinitrobenzene [extracellular space] + Prostaglandin-A2 [cytosol] | several | - | Slco2b1 | -
Resistance-Nodulation-Cell Division (RND) TCDB:2.A.60.1.5 | Bicarbonate [cytosol] + S-Glutathionyl-Ethacrynic-Acid [cytosol] + Prostaglandin-A2 [extracellular space] → Bicarbonate [extracellular space] + S-Glutathionyl-Ethacrynic-Acid [extracellular space] + Prostaglandin-A2 [cytosol] | several | - | Slco2b1 | -
Arachidonate (N-C18:1) Transport by FATP | ATP [cytosol] + CoA [cytosol] + Arachidonate [extracellular space] → AMP [cytosol] + Diphosphate [cytosol] + Arachidonoyl Coenzyme A [cytosol] | several | - | Slc27a1 or Slc27a4 | -
Resistance-Nodulation-Cell Division (RND) TCDB:2.A.60.1.5 | Bicarbonate [cytosol] + Leukotriene D4 [extracellular space] + S-Glutathionyl-Ethacrynic-Acid [cytosol] → Bicarbonate [extracellular space] + Leukotriene D4 [cytosol] + S-Glutathionyl-Ethacrynic-Acid [extracellular space] | several | - | Slco2b1 | -
Leukotriene D4 transport | Leukotriene D4 [extracellular space] ⇌ Leukotriene D4 [cytosol] | several | - | - | -
Resistance-Nodulation-Cell Division (RND) TCDB:2.A.60.1.5 | Bicarbonate [cytosol] + S-Glutathionyl-Ethacrynic-Acid [cytosol] + W-Hydroxyl Arachidonic Acid [extracellular space] → Bicarbonate [extracellular space] + S-Glutathionyl-Ethacrynic-Acid [extracellular space] + W-Hydroxyl Arachidonic Acid [cytosol] | several | - | Slco2b1 | -
Organic anion transporter 5 Utilized transport | W-Hydroxyl Arachidonic Acid [extracellular space] ⇌ W-Hydroxyl Arachidonic Acid [cytosol] | several | - | Slc22a27 or Slc22a19 or Slc22a26 or Slc22a29 or Slc22a30 or Slc22a28 | -
Transport of W-Hydroxyl Arachidonic Acid, Active Transport | H2O [cytosol] + ATP [cytosol] + W-Hydroxyl Arachidonic Acid [cytosol] → ADP [cytosol] + H+ [cytosol] + Orthophosphate [cytosol] + W-Hydroxyl Arachidonic Acid [extracellular space] | several | - | - | -
Resistance-Nodulation-Cell Division (RND) TCDB:2.A.60.1.5 | Bicarbonate [cytosol] + Glutathionyl-Leuc4 [cytosol] + W-Hydroxyl Arachidonic Acid [extracellular space] → Bicarbonate [extracellular space] + Glutathionyl-Leuc4 [extracellular space] + W-Hydroxyl Arachidonic Acid [cytosol] | several | - | Slco2b1 | -
Resistance-Nodulation-Cell Division (RND) TCDB:2.A.60.1.5 | Bicarbonate [cytosol] + 1-(S-Glutathionyl)-2,4-Dinitrobenzene [cytosol] + W-Hydroxyl Arachidonic Acid [extracellular space] → Bicarbonate [extracellular space] + 1-(S-Glutathionyl)-2,4-Dinitrobenzene [extracellular space] + W-Hydroxyl Arachidonic Acid [cytosol] | several | - | Slco2b1 | -
Resistance-Nodulation-Cell Division (RND) TCDB:2.A.60.1.5 | Bicarbonate [cytosol] + S-Glutathionyl-Ethacrynic-Acid [cytosol] + 9S,11,15S-Trihydroxy-Thromboxa-5Z,13E-Dien-1-Oic Acid [extracellular space] → Bicarbonate [extracellular space] + S-Glutathionyl-Ethacrynic-Acid [extracellular space] + 9S,11,15S-Trihydroxy-Thromboxa-5Z,13E-Dien-1-Oic Acid [cytosol] | several | - | Slco2b1 | -
Resistance-Nodulation-Cell Division (RND) TCDB:2.A.60.1.5 | Bicarbonate [cytosol] + Leukotriene A4 [extracellular space] + S-Glutathionyl-Ethacrynic-Acid [cytosol] → Bicarbonate [extracellular space] + Leukotriene A4 [cytosol] + S-Glutathionyl-Ethacrynic-Acid [extracellular space] | several | - | Slco2b1 | -
Leukotriene A4 transmembrane (homo sapiens) transport | Leukotriene A4 [extracellular space] ⇌ Leukotriene A4 [cytosol] | several | - | Slc22a27 or Slc22a19 or Slc22a26 or Slc22a29 or Slc22a30 or Slc22a28 | -
Resistance-Nodulation-Cell Division (RND) TCDB:2.A.60.1.5 | Bicarbonate [cytosol] + Leukotriene B4 [extracellular space] + S-Glutathionyl-Ethacrynic-Acid [cytosol] → Bicarbonate [extracellular space] + Leukotriene B4 [cytosol] + S-Glutathionyl-Ethacrynic-Acid [extracellular space] | several | - | Slco2b1 | -
Leukotriene B4 transmembrane (homo sapiens) transport | Leukotriene B4 [extracellular space] ⇌ Leukotriene B4 [cytosol] | several | - | Slc22a27 or Slc22a19 or Slc22a26 or Slc22a29 or Slc22a30 or Slc22a28 | -
Resistance-Nodulation-Cell Division (RND) TCDB:2.A.60.1.5 | Bicarbonate [cytosol] + Leukotriene E4 [extracellular space] + S-Glutathionyl-Ethacrynic-Acid [cytosol] → Bicarbonate [extracellular space] + Leukotriene E4 [cytosol] + S-Glutathionyl-Ethacrynic-Acid [extracellular space] | several | - | Slco2b1 | -
Leukotriene E4 transport | Leukotriene E4 [extracellular space] ⇌ Leukotriene E4 [cytosol] | several | - | Slc22a27 or Slc22a19 or Slc22a26 or Slc22a29 or Slc22a30 or Slc22a28 | -
Resistance-Nodulation-Cell Division (RND) TCDB:2.A.60.1.5 | Bicarbonate [cytosol] + Leukotriene F4 [extracellular space] + S-Glutathionyl-Ethacrynic-Acid [cytosol] → Bicarbonate [extracellular space] + Leukotriene F4 [cytosol] + S-Glutathionyl-Ethacrynic-Acid [extracellular space] | several | - | Slco2b1 | -
Leukotriene F4 transport | Leukotriene F4 [extracellular space] ⇌ Leukotriene F4 [cytosol] | several | - | Slc22a27 or Slc22a19 or Slc22a26 or Slc22a29 or Slc22a30 or Slc22a28 | -
Resistance-Nodulation-Cell Division (RND) TCDB:2.A.60.1.5 | Bicarbonate [cytosol] + Mono(Glucosyluronic Acid)Bilirubin [extracellular space] + S-Glutathionyl-Ethacrynic-Acid [cytosol] → Bicarbonate [extracellular space] + Mono(Glucosyluronic Acid)Bilirubin [cytosol] + S-Glutathionyl-Ethacrynic-Acid [extracellular space] | several | - | Slco2b1 | -
Resistance-Nodulation-Cell Division (RND) TCDB:2.A.60.1.5 | Bicarbonate [cytosol] + S-Glutathionyl-Ethacrynic-Acid [cytosol] + Prostaglandin-A1 [extracellular space] → Bicarbonate [extracellular space] + S-Glutathionyl-Ethacrynic-Acid [extracellular space] + Prostaglandin-A1 [cytosol] | several | - | Slco2b1 | -
Resistance-Nodulation-Cell Division (RND) TCDB:2.A.60.1.5 | Bicarbonate [cytosol] + S-Glutathionyl-Ethacrynic-Acid [cytosol] + Prostaglandin-B1 [extracellular space] → Bicarbonate [extracellular space] + S-Glutathionyl-Ethacrynic-Acid [extracellular space] + Prostaglandin-B1 [cytosol] | several | - | Slco2b1 | -
Resistance-Nodulation-Cell Division (RND) TCDB:2.A.60.1.5 | Bicarbonate [cytosol] + S-Glutathionyl-Ethacrynic-Acid [cytosol] + Prostaglandin-B2 [extracellular space] → Bicarbonate [extracellular space] + S-Glutathionyl-Ethacrynic-Acid [extracellular space] + Prostaglandin-B2 [cytosol] | several | - | Slco2b1 | -
Resistance-Nodulation-Cell Division (RND) TCDB:2.A.60.1.5 | Bicarbonate [cytosol] + S-Glutathionyl-Ethacrynic-Acid [cytosol] + Prostaglandin-C1 [extracellular space] → Bicarbonate [extracellular space] + S-Glutathionyl-Ethacrynic-Acid [extracellular space] + Prostaglandin-C1 [cytosol] | several | - | Slco2b1 | -
Resistance-Nodulation-Cell Division (RND) TCDB:2.A.60.1.5 | Bicarbonate [cytosol] + S-Glutathionyl-Ethacrynic-Acid [cytosol] + Prostaglandin-C2 [extracellular space] → Bicarbonate [extracellular space] + S-Glutathionyl-Ethacrynic-Acid [extracellular space] + Prostaglandin-C2 [cytosol] | several | - | Slco2b1 | -
Resistance-Nodulation-Cell Division (RND) TCDB:2.A.60.1.5 | Bicarbonate [cytosol] + S-Glutathionyl-Ethacrynic-Acid [cytosol] + Prostaglandin-D1 [extracellular space] → Bicarbonate [extracellular space] + S-Glutathionyl-Ethacrynic-Acid [extracellular space] + Prostaglandin-D1 [cytosol] | several | - | Slco2b1 | -
Resistance-Nodulation-Cell Division (RND) TCDB:2.A.60.1.5 | Bicarbonate [cytosol] + Prostaglandin D2 [extracellular space] + S-Glutathionyl-Ethacrynic-Acid [cytosol] → Bicarbonate [extracellular space] + Prostaglandin D2 [cytosol] + S-Glutathionyl-Ethacrynic-Acid [extracellular space] | several | - | Slco2b1 | -
Organic anion transporter 5 Utilized transport | Prostaglandin D2 [extracellular space] ⇌ Prostaglandin D2 [cytosol] | several | - | Slc22a27 or Slc22a19 or Slc22a26 or Slc22a29 or Slc22a30 or Slc22a28 | -
Resistance-Nodulation-Cell Division (RND) TCDB:2.A.60.1.5 | Bicarbonate [cytosol] + S-Glutathionyl-Ethacrynic-Acid [cytosol] + Prostaglandin-D3 [extracellular space] → Bicarbonate [extracellular space] + S-Glutathionyl-Ethacrynic-Acid [extracellular space] + Prostaglandin-D3 [cytosol] | several | - | Slco2b1 | -
Resistance-Nodulation-Cell Division (RND) TCDB:2.A.60.1.5 | Bicarbonate [cytosol] + S-Glutathionyl-Ethacrynic-Acid [cytosol] + Prostaglandin-F1Alpha [extracellular space] → Bicarbonate [extracellular space] + S-Glutathionyl-Ethacrynic-Acid [extracellular space] + Prostaglandin-F1Alpha [cytosol] | several | - | Slco2b1 | -
Resistance-Nodulation-Cell Division (RND) TCDB:2.A.60.1.5 | Bicarbonate [cytosol] + Prostaglandin F2Alpha [extracellular space] + S-Glutathionyl-Ethacrynic-Acid [cytosol] → Bicarbonate [extracellular space] + Prostaglandin F2Alpha [cytosol] + S-Glutathionyl-Ethacrynic-Acid [extracellular space] | several | - | Slco2b1 | -
Resistance-Nodulation-Cell Division (RND) TCDB:2.A.60.1.5 | Bicarbonate [cytosol] + S-Glutathionyl-Ethacrynic-Acid [cytosol] + Prostaglandin-F2Beta [extracellular space] → Bicarbonate [extracellular space] + S-Glutathionyl-Ethacrynic-Acid [extracellular space] + Prostaglandin-F2Beta [cytosol] | several | - | Slco2b1 | -
Resistance-Nodulation-Cell Division (RND) TCDB:2.A.60.1.5 | Bicarbonate [cytosol] + S-Glutathionyl-Ethacrynic-Acid [cytosol] + Prostaglandin-G2 [extracellular space] → Bicarbonate [extracellular space] + S-Glutathionyl-Ethacrynic-Acid [extracellular space] + Prostaglandin-G2 [cytosol] | several | - | Slco2b1 | -
Resistance-Nodulation-Cell Division (RND) TCDB:2.A.60.1.5 | Bicarbonate [cytosol] + Prostaglandin H2 [extracellular space] + S-Glutathionyl-Ethacrynic-Acid [cytosol] → Bicarbonate [extracellular space] + Prostaglandin H2 [cytosol] + S-Glutathionyl-Ethacrynic-Acid [extracellular space] | several | - | Slco2b1 | -
Resistance-Nodulation-Cell Division (RND) TCDB:2.A.60.1.5 | Bicarbonate [cytosol] + Prostaglandin I2 [extracellular space] + S-Glutathionyl-Ethacrynic-Acid [cytosol] → Bicarbonate [extracellular space] + Prostaglandin I2 [cytosol] + S-Glutathionyl-Ethacrynic-Acid [extracellular space] | several | - | Slco2b1 | -
Estrone-Sulphate Transport by ABCa8 | H2O [cytosol] + ATP [cytosol] + Estrone 3-Sulfate [extracellular space] → ADP [cytosol] + H+ [cytosol] + Orthophosphate [cytosol] + Estrone 3-Sulfate [cytosol] | several | - | Abca8b | -
Resistance-Nodulation-Cell Division (RND) TCDB:2.A.60.1.5 | Bicarbonate [cytosol] + Leukotriene D4 [extracellular space] + Glutathionyl-Leuc4 [cytosol] → Bicarbonate [extracellular space] + Leukotriene D4 [cytosol] + Glutathionyl-Leuc4 [extracellular space] | several | - | Slco2b1 | -
Resistance-Nodulation-Cell Division (RND) TCDB:2.A.60.1.5 | Bicarbonate [cytosol] + Glutathionyl-Leuc4 [cytosol] + 9S,11,15S-Trihydroxy-Thromboxa-5Z,13E-Dien-1-Oic Acid [extracellular space] → Bicarbonate [extracellular space] + Glutathionyl-Leuc4 [extracellular space] + 9S,11,15S-Trihydroxy-Thromboxa-5Z,13E-Dien-1-Oic Acid [cytosol] | several | - | Slco2b1 | -
Resistance-Nodulation-Cell Division (RND) TCDB:2.A.60.1.5 | Bicarbonate [cytosol] + Leukotriene A4 [extracellular space] + Glutathionyl-Leuc4 [cytosol] → Bicarbonate [extracellular space] + Leukotriene A4 [cytosol] + Glutathionyl-Leuc4 [extracellular space] | several | - | Slco2b1 | -
Resistance-Nodulation-Cell Division (RND) TCDB:2.A.60.1.5 | Bicarbonate [cytosol] + Leukotriene B4 [extracellular space] + Glutathionyl-Leuc4 [cytosol] → Bicarbonate [extracellular space] + Leukotriene B4 [cytosol] + Glutathionyl-Leuc4 [extracellular space] | several | - | Slco2b1 | -
Resistance-Nodulation-Cell Division (RND) TCDB:2.A.60.1.5 | Bicarbonate [cytosol] + Leukotriene E4 [extracellular space] + Glutathionyl-Leuc4 [cytosol] → Bicarbonate [extracellular space] + Leukotriene E4 [cytosol] + Glutathionyl-Leuc4 [extracellular space] | several | - | Slco2b1 | -
Resistance-Nodulation-Cell Division (RND) TCDB:2.A.60.1.5 | Bicarbonate [cytosol] + Leukotriene F4 [extracellular space] + Glutathionyl-Leuc4 [cytosol] → Bicarbonate [extracellular space] + Leukotriene F4 [cytosol] + Glutathionyl-Leuc4 [extracellular space] | several | - | Slco2b1 | -
Resistance-Nodulation-Cell Division (RND) TCDB:2.A.60.1.5 | Bicarbonate [cytosol] + Mono(Glucosyluronic Acid)Bilirubin [extracellular space] + Glutathionyl-Leuc4 [cytosol] → Bicarbonate [extracellular space] + Mono(Glucosyluronic Acid)Bilirubin [cytosol] + Glutathionyl-Leuc4 [extracellular space] | several | - | Slco2b1 | -
Resistance-Nodulation-Cell Division (RND) TCDB:2.A.60.1.5 | Bicarbonate [cytosol] + Glutathionyl-Leuc4 [cytosol] + Prostaglandin-A1 [extracellular space] → Bicarbonate [extracellular space] + Glutathionyl-Leuc4 [extracellular space] + Prostaglandin-A1 [cytosol] | several | - | Slco2b1 | -
Resistance-Nodulation-Cell Division (RND) TCDB:2.A.60.1.5 | Bicarbonate [cytosol] + Glutathionyl-Leuc4 [cytosol] + Prostaglandin-B1 [extracellular space] → Bicarbonate [extracellular space] + Glutathionyl-Leuc4 [extracellular space] + Prostaglandin-B1 [cytosol] | several | - | Slco2b1 | -
Resistance-Nodulation-Cell Division (RND) TCDB:2.A.60.1.5 | Bicarbonate [cytosol] + Glutathionyl-Leuc4 [cytosol] + Prostaglandin-B2 [extracellular space] → Bicarbonate [extracellular space] + Glutathionyl-Leuc4 [extracellular space] + Prostaglandin-B2 [cytosol] | several | - | Slco2b1 | -
Resistance-Nodulation-Cell Division (RND) TCDB:2.A.60.1.5 | Bicarbonate [cytosol] + Glutathionyl-Leuc4 [cytosol] + Prostaglandin-C1 [extracellular space] → Bicarbonate [extracellular space] + Glutathionyl-Leuc4 [extracellular space] + Prostaglandin-C1 [cytosol] | several | - | Slco2b1 | -
Resistance-Nodulation-Cell Division (RND) TCDB:2.A.60.1.5 | Bicarbonate [cytosol] + Glutathionyl-Leuc4 [cytosol] + Prostaglandin-C2 [extracellular space] → Bicarbonate [extracellular space] + Glutathionyl-Leuc4 [extracellular space] + Prostaglandin-C2 [cytosol] | several | - | Slco2b1 | -
Resistance-Nodulation-Cell Division (RND) TCDB:2.A.60.1.5 | Bicarbonate [cytosol] + Glutathionyl-Leuc4 [cytosol] + Prostaglandin-D1 [extracellular space] → Bicarbonate [extracellular space] + Glutathionyl-Leuc4 [extracellular space] + Prostaglandin-D1 [cytosol] | several | - | Slco2b1 | -
Resistance-Nodulation-Cell Division (RND) TCDB:2.A.60.1.5 | Bicarbonate [cytosol] + Prostaglandin D2 [extracellular space] + Glutathionyl-Leuc4 [cytosol] → Bicarbonate [extracellular space] + Prostaglandin D2 [cytosol] + Glutathionyl-Leuc4 [extracellular space] | several | - | Slco2b1 | -
Resistance-Nodulation-Cell Division (RND) TCDB:2.A.60.1.5 | Bicarbonate [cytosol] + Glutathionyl-Leuc4 [cytosol] + Prostaglandin-D3 [extracellular space] → Bicarbonate [extracellular space] + Glutathionyl-Leuc4 [extracellular space] + Prostaglandin-D3 [cytosol] | several | - | Slco2b1 | -
Resistance-Nodulation-Cell Division (RND) TCDB:2.A.60.1.5 | Bicarbonate [cytosol] + Glutathionyl-Leuc4 [cytosol] + Prostaglandin-F1Alpha [extracellular space] → Bicarbonate [extracellular space] + Glutathionyl-Leuc4 [extracellular space] + Prostaglandin-F1Alpha [cytosol] | several | - | Slco2b1 | -
Resistance-Nodulation-Cell Division (RND) TCDB:2.A.60.1.5 | Bicarbonate [cytosol] + Prostaglandin F2Alpha [extracellular space] + Glutathionyl-Leuc4 [cytosol] → Bicarbonate [extracellular space] + Prostaglandin F2Alpha [cytosol] + Glutathionyl-Leuc4 [extracellular space] | several | - | Slco2b1 | -
Resistance-Nodulation-Cell Division (RND) TCDB:2.A.60.1.5 | Bicarbonate [cytosol] + Glutathionyl-Leuc4 [cytosol] + Prostaglandin-F2Beta [extracellular space] → Bicarbonate [extracellular space] + Glutathionyl-Leuc4 [extracellular space] + Prostaglandin-F2Beta [cytosol] | several | - | Slco2b1 | -
Resistance-Nodulation-Cell Division (RND) TCDB:2.A.60.1.5 | Bicarbonate [cytosol] + Glutathionyl-Leuc4 [cytosol] + Prostaglandin-G2 [extracellular space] → Bicarbonate [extracellular space] + Glutathionyl-Leuc4 [extracellular space] + Prostaglandin-G2 [cytosol] | several | - | Slco2b1 | -
Resistance-Nodulation-Cell Division (RND) TCDB:2.A.60.1.5 | Bicarbonate [cytosol] + Prostaglandin H2 [extracellular space] + Glutathionyl-Leuc4 [cytosol] → Bicarbonate [extracellular space] + Prostaglandin H2 [cytosol] + Glutathionyl-Leuc4 [extracellular space] | several | - | Slco2b1 | -
Resistance-Nodulation-Cell Division (RND) TCDB:2.A.60.1.5 | Bicarbonate [cytosol] + Prostaglandin I2 [extracellular space] + Glutathionyl-Leuc4 [cytosol] → Bicarbonate [extracellular space] + Prostaglandin I2 [cytosol] + Glutathionyl-Leuc4 [extracellular space] | several | - | Slco2b1 | -
Resistance-Nodulation-Cell Division (RND) TCDB:2.A.60.1.5 | Bicarbonate [cytosol] + Leukotriene D4 [extracellular space] + 1-(S-Glutathionyl)-2,4-Dinitrobenzene [cytosol] → Bicarbonate [extracellular space] + Leukotriene D4 [cytosol] + 1-(S-Glutathionyl)-2,4-Dinitrobenzene [extracellular space] | several | - | Slco2b1 | -
Resistance-Nodulation-Cell Division (RND) TCDB:2.A.60.1.5 | Bicarbonate [cytosol] + 1-(S-Glutathionyl)-2,4-Dinitrobenzene [cytosol] + 9S,11,15S-Trihydroxy-Thromboxa-5Z,13E-Dien-1-Oic Acid [extracellular space] → Bicarbonate [extracellular space] + 1-(S-Glutathionyl)-2,4-Dinitrobenzene [extracellular space] + 9S,11,15S-Trihydroxy-Thromboxa-5Z,13E-Dien-1-Oic Acid [cytosol] | several | - | Slco2b1 | -
Resistance-Nodulation-Cell Division (RND) TCDB:2.A.60.1.5 | Bicarbonate [cytosol] + Leukotriene A4 [extracellular space] + 1-(S-Glutathionyl)-2,4-Dinitrobenzene [cytosol] → Bicarbonate [extracellular space] + Leukotriene A4 [cytosol] + 1-(S-Glutathionyl)-2,4-Dinitrobenzene [extracellular space] | several | - | Slco2b1 | -
Resistance-Nodulation-Cell Division (RND) TCDB:2.A.60.1.5 | Bicarbonate [cytosol] + Leukotriene B4 [extracellular space] + 1-(S-Glutathionyl)-2,4-Dinitrobenzene [cytosol] → Bicarbonate [extracellular space] + Leukotriene B4 [cytosol] + 1-(S-Glutathionyl)-2,4-Dinitrobenzene [extracellular space] | several | - | Slco2b1 | -
Resistance-Nodulation-Cell Division (RND) TCDB:2.A.60.1.5 | Bicarbonate [cytosol] + Leukotriene E4 [extracellular space] + 1-(S-Glutathionyl)-2,4-Dinitrobenzene [cytosol] → Bicarbonate [extracellular space] + Leukotriene E4 [cytosol] + 1-(S-Glutathionyl)-2,4-Dinitrobenzene [extracellular space] | several | - | Slco2b1 | -
Resistance-Nodulation-Cell Division (RND) TCDB:2.A.60.1.5 | Bicarbonate [cytosol] + Leukotriene F4 [extracellular space] + 1-(S-Glutathionyl)-2,4-Dinitrobenzene [cytosol] → Bicarbonate [extracellular space] + Leukotriene F4 [cytosol] + 1-(S-Glutathionyl)-2,4-Dinitrobenzene [extracellular space] | several | - | Slco2b1 | -
Resistance-Nodulation-Cell Division (RND) TCDB:2.A.60.1.5 | Bicarbonate [cytosol] + Mono(Glucosyluronic Acid)Bilirubin [extracellular space] + 1-(S-Glutathionyl)-2,4-Dinitrobenzene [cytosol] → Bicarbonate [extracellular space] + Mono(Glucosyluronic Acid)Bilirubin [cytosol] + 1-(S-Glutathionyl)-2,4-Dinitrobenzene [extracellular space] | several | - | Slco2b1 | -
Resistance-Nodulation-Cell Division (RND) TCDB:2.A.60.1.5 | Bicarbonate [cytosol] + 1-(S-Glutathionyl)-2,4-Dinitrobenzene [cytosol] + Prostaglandin-A1 [extracellular space] → Bicarbonate [extracellular space] + 1-(S-Glutathionyl)-2,4-Dinitrobenzene [extracellular space] + Prostaglandin-A1 [cytosol] | several | - | Slco2b1 | -
Resistance-Nodulation-Cell Division (RND) TCDB:2.A.60.1.5 | Bicarbonate [cytosol] + 1-(S-Glutathionyl)-2,4-Dinitrobenzene [cytosol] + Prostaglandin-B1 [extracellular space] → Bicarbonate [extracellular space] + 1-(S-Glutathionyl)-2,4-Dinitrobenzene [extracellular space] + Prostaglandin-B1 [cytosol] | several | - | Slco2b1 | -
Resistance-Nodulation-Cell Division (RND) TCDB:2.A.60.1.5 | Bicarbonate [cytosol] + 1-(S-Glutathionyl)-2,4-Dinitrobenzene [cytosol] + Prostaglandin-B2 [extracellular space] → Bicarbonate [extracellular space] + 1-(S-Glutathionyl)-2,4-Dinitrobenzene [extracellular space] + Prostaglandin-B2 [cytosol] | several | - | Slco2b1 | -
Resistance-Nodulation-Cell Division (RND) TCDB:2.A.60.1.5 | Bicarbonate [cytosol] + 1-(S-Glutathionyl)-2,4-Dinitrobenzene [cytosol] + Prostaglandin-C1 [extracellular space] → Bicarbonate [extracellular space] + 1-(S-Glutathionyl)-2,4-Dinitrobenzene [extracellular space] + Prostaglandin-C1 [cytosol] | several | - | Slco2b1 | -
Resistance-Nodulation-Cell Division (RND) TCDB:2.A.60.1.5 | Bicarbonate [cytosol] + 1-(S-Glutathionyl)-2,4-Dinitrobenzene [cytosol] + Prostaglandin-C2 [extracellular space] → Bicarbonate [extracellular space] + 1-(S-Glutathionyl)-2,4-Dinitrobenzene [extracellular space] + Prostaglandin-C2 [cytosol] | several | - | Slco2b1 | -
Resistance-Nodulation-Cell Division (RND) TCDB:2.A.60.1.5 | Bicarbonate [cytosol] + 1-(S-Glutathionyl)-2,4-Dinitrobenzene [cytosol] + Prostaglandin-D1 [extracellular space] → Bicarbonate [extracellular space] + 1-(S-Glutathionyl)-2,4-Dinitrobenzene [extracellular space] + Prostaglandin-D1 [cytosol] | several | - | Slco2b1 | -
Resistance-Nodulation-Cell Division (RND) TCDB:2.A.60.1.5 | Bicarbonate [cytosol] + Prostaglandin D2 [extracellular space] + 1-(S-Glutathionyl)-2,4-Dinitrobenzene [cytosol] → Bicarbonate [extracellular space] + Prostaglandin D2 [cytosol] + 1-(S-Glutathionyl)-2,4-Dinitrobenzene [extracellular space] | several | - | Slco2b1 | -
Resistance-Nodulation-Cell Division (RND) TCDB:2.A.60.1.5 | Bicarbonate [cytosol] + 1-(S-Glutathionyl)-2,4-Dinitrobenzene [cytosol] + Prostaglandin-D3 [extracellular space] → Bicarbonate [extracellular space] + 1-(S-Glutathionyl)-2,4-Dinitrobenzene [extracellular space] + Prostaglandin-D3 [cytosol] | several | - | Slco2b1 | -
Resistance-Nodulation-Cell Division (RND) TCDB:2.A.60.1.5 | Bicarbonate [cytosol] + 1-(S-Glutathionyl)-2,4-Dinitrobenzene [cytosol] + Prostaglandin-F1Alpha [extracellular space] → Bicarbonate [extracellular space] + 1-(S-Glutathionyl)-2,4-Dinitrobenzene [extracellular space] + Prostaglandin-F1Alpha [cytosol] | several | - | Slco2b1 | -
Resistance-Nodulation-Cell Division (RND) TCDB:2.A.60.1.5 | Bicarbonate [cytosol] + Prostaglandin F2Alpha [extracellular space] + 1-(S-Glutathionyl)-2,4-Dinitrobenzene [cytosol] → Bicarbonate [extracellular space] + Prostaglandin F2Alpha [cytosol] + 1-(S-Glutathionyl)-2,4-Dinitrobenzene [extracellular space] | several | - | Slco2b1 | -
Resistance-Nodulation-Cell Division (RND) TCDB:2.A.60.1.5 | Bicarbonate [cytosol] + 1-(S-Glutathionyl)-2,4-Dinitrobenzene [cytosol] + Prostaglandin-F2Beta [extracellular space] → Bicarbonate [extracellular space] + 1-(S-Glutathionyl)-2,4-Dinitrobenzene [extracellular space] + Prostaglandin-F2Beta [cytosol] | several | - | Slco2b1 | -
Resistance-Nodulation-Cell Division (RND) TCDB:2.A.60.1.5 | Bicarbonate [cytosol] + 1-(S-Glutathionyl)-2,4-Dinitrobenzene [cytosol] + Prostaglandin-G2 [extracellular space] → Bicarbonate [extracellular space] + 1-(S-Glutathionyl)-2,4-Dinitrobenzene [extracellular space] + Prostaglandin-G2 [cytosol] | several | - | Slco2b1 | -
Resistance-Nodulation-Cell Division (RND) TCDB:2.A.60.1.5 | Bicarbonate [cytosol] + Prostaglandin H2 [extracellular space] + 1-(S-Glutathionyl)-2,4-Dinitrobenzene [cytosol] → Bicarbonate [extracellular space] + Prostaglandin H2 [cytosol] + 1-(S-Glutathionyl)-2,4-Dinitrobenzene [extracellular space] | several | - | Slco2b1 | -
Resistance-Nodulation-Cell Division (RND) TCDB:2.A.60.1.5 | Bicarbonate [cytosol] + Prostaglandin I2 [extracellular space] + 1-(S-Glutathionyl)-2,4-Dinitrobenzene [cytosol] → Bicarbonate [extracellular space] + Prostaglandin I2 [cytosol] + 1-(S-Glutathionyl)-2,4-Dinitrobenzene [extracellular space] | several | - | Slco2b1 | -
Iodide uniport | Iodide [extracellular space] ⇌ Iodide [cytosol] | several | - | Slc5a8 | -
Na+ / iodide cotransport | 2 Sodium [extracellular space] + Iodide [extracellular space] ⇌ 2 Sodium [cytosol] + Iodide [cytosol] | several | - | Slc5a5 | -
HMR 6989 | Sodium [extracellular space] + Iodide [extracellular space] → Sodium [cytosol] + Iodide [cytosol] | several | - | Slc5a5 | -
Facilitated diffusion | Folate [extracellular space] → Folate [cytosol] | several | - | Folr1 or Folr2 | -
Hydroxylated testosterone transport | 6-Beta-Hydroxy Testosterone [cytosol] ⇌ 6-Beta-Hydroxy Testosterone [extracellular space] | several | - | - | -
L arabinitol transport via passive diffusion | L-Arabinitol [cytosol] → L-Arabinitol [extracellular space] | several | - | - | -
Acetyl-coa transport | Acetyl Coenzyme A [cytosol] ⇌ Acetyl Coenzyme A [Golgi apparatus] | several | - | Slc33a1 | -
Acetone transport via proton symport | H+ [extracellular space] + Acetone [extracellular space] ⇌ H+ [cytosol] + Acetone [cytosol] | several | - | Slc16a1 or Slc16a3 or Slc16a7 | -
Blood group intracellular transport | Type Iiia Glycolipid [extracellular space] ⇌ Type Iiia Glycolipid [cytosol] | several | - | - | -
Blood group intracellular transport | Type Iiiab [extracellular space] ⇌ Type Iiiab [cytosol] | several | - | - | -
ACN13ACNGALGBSIDEte | Sialyl-(1,3)-Sialyl-(2,6)-Galactosylgloboside [cytosol] ⇌ Sialyl-(1,3)-Sialyl-(2,6)-Galactosylgloboside [extracellular space] | several | - | - | -
ACN23ACNGALGBSIDEte | Salyl-(2,3)-Sialyl-(2,6)-Galactosylgloboside [cytosol] ⇌ Salyl-(2,3)-Sialyl-(2,6)-Galactosylgloboside [extracellular space] | several | - | - | -
Blood group intracellular transport | 3',8'-LD1 [extracellular space] ⇌ 3',8'-LD1 [cytosol] | several | - | - | -
ACNACNGALGBSIDEte | Disialyl-Galactosylgloboside [cytosol] ⇌ Disialyl-Galactosylgloboside [extracellular space] | several | - | - | -
Blood group intracellular transport | Vi3Neuac-Nlc6Cer [extracellular space] ⇌ Vi3Neuac-Nlc6Cer [cytosol] | several | - | - | -
Adenine transport via diffusion | Adenine [extracellular space] ⇌ Adenine [cytosol] | several | - | Slc29a2 | -
Adenosine facilated transport in cytosol | Adenosine [extracellular space] ⇌ Adenosine [cytosol] | several | - | Slc29a2 or Slc29a1 | -
Adenosine transport in via proton symport | H+ [extracellular space] + Adenosine [extracellular space] ⇌ H+ [cytosol] + Adenosine [cytosol] | several | - | Slc28a3 or Slc29a4 | -
Adenosine transport (Na/Adn cotransport) | Sodium [extracellular space] + Adenosine [extracellular space] → Sodium [cytosol] + Adenosine [cytosol] | several | - | Slc28a1 or Slc28a3 or Slc28a2 | -
ADPribose transport | Adenosine-5'-Diphosphate-Ribose [extracellular space] → Adenosine-5'-Diphosphate-Ribose [cytosol] | several | - | Cd38 | -
Xenobiotic transport | Aflatoxin B1 [extracellular space] ⇌ Aflatoxin B1 [cytosol] | several | - | - | -
Glucuronidated compound transport | H2O [cytosol] + ATP [cytosol] + 3Alpha-Hydroxy-5Beta-Androstan-17-One 3-Glucosiduronic Acid [cytosol] → ADP [cytosol] + H+ [cytosol] + Orthophosphate [cytosol] + 3Alpha-Hydroxy-5Beta-Androstan-17-One 3-Glucosiduronic Acid [extracellular space] | several | - | Abcc1 | -

Subsystem: Transport, extracellular